# Sulfur relay system - Lactococcus lactis subsp. cremoris UC509.9
KEGG pathway lli04122
Organism: Lactococcus lactis subsp. cremoris UC509.9 (Prokaryotes > Bacteria > Bacilli > Lactococcus)
The steps and any description are KEGG's general ones. This genome's genes are matched to them by orthology.
Class: Genetic Information Processing > Folding, sorting and degradation

Interactions and regulation (reference wiring, genes placed by orthology):
- Key: -> activation, -| inhibition, => induced expression, =| repressed expression, --- binding, -+- dissociation, ..> indirect effect, -/- lost interaction, ... state change.
- nifZ/nifS -> thiI

Genes:
- nifZ (uc509_0536): Cysteine desulfurase / Selenocysteine lyase [K04487; EC 2.8.1.7]
- nifS (uc509_1817): Cysteine desulfurase, aminotransferase class-V family [K04487; EC 2.8.1.7]
- mnmA (uc509_0853): tRNA (5-methylaminomethyl-2-thiouridylate)-methyltransferase [K00566; EC 2.8.1.13]
- thiI (uc509_0399): Thiamine biosynthesis ATP pyrophosphatase [K03151; EC 2.8.1.4]
